Alternate Carbon Metabolism in Saccharomyces cerevisiae S288C
Subsystem of imm904_new (hongzhonglu/Unified_Yeast_GEMs_Database), a genome-scale metabolic model of Saccharomyces cerevisiae S288C. It holds 38 reactions and 55 genes.
The model file names no subsystems; reactions are grouped by the subsystem or pathway that their identifiers have in BiGG, VMH, KEGG or MetaCyc, so a group may be only a fragment of its pathway.

1. 1 3 beta glucan synthase (13GS)
   UDPglucose => 1 3 beta D Glucan + H + UDP  (cytosol)
   Genes: ((ELO2 and GSC2) and GAS2) or ((ELO2 and GSC2) and GAS3) or ((ELO2 and FKS3) and GAS3) or ((ELO2 and FKS1) and GAS4) or ((ELO2 and FKS3) and GAS4) or ((ELO2 and GSC2) and GAS5) or ((ELO2 and FKS1) and GAS5) or ((ELO2 and FKS3) and GAS5) or ((ELO2 and FKS1) and GAS2) or ((ELO2 and FKS3) and GAS2) or ((ELO2 and GSC2) and GAS4) or ((ELO2 and FKS1) and GAS3) or ((ELO2 and GSC2) and GAS1) or ((ELO2 and FKS1) and GAS1) or ((ELO2 and FKS3) and GAS1)

2. 1 6 beta glucan synthase (16GS)
   UDPglucose => 1 6 beta D Glucan + H + UDP  (cytosol)
   Genes: KRE6 or SKN1

3. 2 deoxyglucose 6 phosphatase (2DOXG6PP), EC 3.1.3.68
   2 Deoxy D glucose 6 phosphate + H2O => 2 Deoxy D glucose + Phosphate  (cytosol)
   Genes: DOG1 or DOG2

4. Acetaldehyde condensation (ACALDCD)
   2 Acetaldehyde => R Acetoin  (cytosol)
   Genes: PDC1 or PDC6 or PDC5

5. adenosine hydrolase (ADNUC), EC 3.2.2.1, 3.2.2.7, 3.2.2.8
   Adenosine + H2O => Adenine + D Ribose  (cytosol)
   Genes: URH1

6. ribokinase (RBK), EC 2.7.1.15
   ATP + D Ribose => ADP + H + alpha D Ribose 5 phosphate  (cytosol)
   Genes: RBK1

7. phosphopentomutase (PPM), EC 5.4.2, 5.4.2.2, 5.4.2.7
   alpha D Ribose 1 phosphate <=> alpha D Ribose 5 phosphate  (cytosol)
   Genes: PGM1 or PGM2

8. aldehyde dehydrogenase acetaldehyde NADP (ALDD2y), EC 1.2.1.-, 1.2.1.4, 1.2.1.5
   Acetaldehyde + H2O + NADP+ => Acetate + 2 H + Nicotinamide adenine dinucleotide phosphate reduced  (cytosol)
   Genes: ALD6

9. Deoxyribokinase (DRBK), EC 2.7.1.15
   ATP + Deoxyribose => 2 Deoxy D ribose 5 phosphate + ADP + H  (cytosol)
   Genes: RBK1

10. D lactate dehydrogenase cytosolicmitochondrial (D_LACDcm)
   2 Ferricytochrome c [mitochondria] + D Lactate [cytosol] => 2 Ferrocytochrome c [mitochondria] + Pyruvate [cytosol]
   Genes: (CYC1 and DLD1) or (CYC7 and DLD1) or (CYC1 and DLD3) or (CYC7 and DLD3)

11. Endopolygalacturonase extracellular (EPGALURSe)
   H2O + Pectin => D Galacturonate  (extra_organism)
   Genes: PGU1

12. fructose 1 phosphate kinase (FRUK), EC 2.7.1.56
   ATP + D Fructose 1 phosphate => ADP + D Fructose 1 6 bisphosphate + H  (cytosol)

13. glucosamine 6 phosphate deaminase (G6PDA), EC 3.5.99.6
   D Glucosamine 6 phosphate + H2O => D Fructose 6 phosphate + Ammonium  (cytosol)

14. mannose 6 phosphate isomerase (MAN6PI), EC 5.3.1.8
   D Mannose 6 phosphate <=> D Fructose 6 phosphate  (cytosol)
   Genes: PMI40

15. a galactosidase melibiose (GALS3), EC 3.2.1.22
   H2O + Melibiose => D Galactose + D Glucose  (cytosol)
   Genes: YBR184W

16. glucan 1 4 alpha glucosidase vacuole (GLCGSDv)
   glycogen + H2O => D Glucose  (vacuole)
   Genes: SGA1

17. glycogen synthase UDPGlc (GLCS2)
   UDPglucose => glycogen + H + UDP  (cytosol)
   Genes: (GLG1 and GSY2) or (GLG1 and GSY1) or (GLG2 and GSY1) or (GLG2 and GSY2)

18. glucan 1 4 alpha glucosidase (GLCGSD)
   glycogen + H2O => D Glucose  (cytosol)
   Genes: GDB1

19. glycogen starch synthase (GLYGS)
   H2O + UDPglucose => 1 4 alpha D Glucosyl n + H + UDP  (cytosol)
   Genes: (GLG1 and GSY1) or (GLG2 and GSY1) or (GLG1 and GSY2) or (GLG2 and GSY2)

20. 1 4 alpha glucan branching enzyme (GBEZ)
   1 4 alpha D Glucosyl n => glycogen + H2O  (cytosol)
   Genes: GLC3

21. hexokinase D mannoseATP (HEX4), EC 2.7.1.1, 2.7.1.7
   ATP + D Mannose => ADP + H + D Mannose 6 phosphate  (cytosol)
   Genes: HXK1 or HXK2

22. phosphomannomutase (PMANM), EC 5.4.2.8
   D Mannose 1 phosphate <=> D Mannose 6 phosphate  (cytosol)
   Genes: SEC53

23. hexokinase D fructoseATP (HEX7), EC 2.7.1.1, 2.7.1.4
   ATP + D Fructose => ADP + D Fructose 6 phosphate + H  (cytosol)
   Genes: HXK1 or HXK2

24. lactaldehyde dehydrogenase (LCADi), EC 1.2.1.22
   H2O + L Lactaldehyde + NAD+ => 2 H + L Lactate + Nicotinamide adenine dinucleotide reduced  (cytosol)

25. Phosphofructokinase (PFK_2), EC 2.7.1.11, 2.7.1.144, 2.7.1.56
   ATP + D Tagatose 6 phosphate => ADP + H + D Tagatose 1 6 biphosphate  (cytosol)
   Genes: PFK1 and PFK2

26. L sorbitol dehydrogenase L sorbose producing (SBTD_L), EC 1.1.1.14
   NAD+ + L Sorbitol => H + Nicotinamide adenine dinucleotide reduced + L Sorbose  (cytosol)
   Genes: SOR1

27. Taurine dioxygenase (TAUDO), EC 1.14.11.17
   2 Oxoglutarate + O2 + Taurine => Aminoacetaldehyde + CO2 + H + Sulfite + Succinate  (cytosol)
   Genes: JLP1

28. alpha alpha trehalase vacuolar (TREHv), EC 3.2.1.28
   H2O + Trehalose => 2 D Glucose  (vacuole)
   Genes: ATH1

29. UDPglucose 4 epimerase (UDPG4E), EC 5.1.3.2
   UDPglucose <=> UDPgalactose  (cytosol)
   Genes: GAL10

30. UDPglucose hexose 1 phosphate uridylyltransferase (UGLT), EC 2.7.7.12
   alpha D Galactose 1 phosphate + UDPglucose <=> D Glucose 1 phosphate + UDPgalactose  (cytosol)
   Genes: GAL7

31. phosphoglucomutase (PGMT), EC 5.4.2.2, 5.4.2.5, 5.4.2.8
   D Glucose 1 phosphate <=> D Glucose 6 phosphate  (cytosol)
   Genes: PGM1 or PGM2

32. alpha alpha trehalose phosphate synthase UDP forming (TRE6PS), EC 2.4.1.15
   D Glucose 6 phosphate + UDPglucose => H + alpha alpha Trehalose 6 phosphate + UDP  (cytosol)
   Genes: (TPS1 and TPS2 and TSL1) or (TPS1 and TPS2 and TPS3)

33. trehalose phosphatase (TRE6PP), EC 3.1.3.12
   H2O + alpha alpha Trehalose 6 phosphate => Phosphate + Trehalose  (cytosol)
   Genes: (TPS1 and TPS2 and TSL1) or (TPS1 and TPS2 and TPS3)

34. alpha alpha trehalase (TREH), EC 3.2.1.28
   H2O + Trehalose => 2 D Glucose  (cytosol)
   Genes: NTH1 or NTH2

35. xylulokinase (XYLK), EC 2.7.1.17
   ATP + D Xylulose => ADP + H + D Xylulose 5 phosphate  (cytosol)
   Genes: XKS1

36. aldehyde dehydrogenase acetaldehyde NAD (ALDD2x), EC 1.2.1.3, 1.2.1.5
   Acetaldehyde + H2O + NAD+ => Acetate + 2 H + Nicotinamide adenine dinucleotide reduced  (cytosol)
   Genes: ALD6

37. glycerol 3 phosphatase (G3PT), EC 3.1.3.2, 3.1.3.21
   Glycerol 3 phosphate + H2O => Glycerol + Phosphate  (cytosol)
   Genes: GPP2 or GPP1

38. glycerol kinase (GLYK), EC 2.7.1.30
   ATP + Glycerol => ADP + Glycerol 3 phosphate + H  (cytosol)
   Genes: GUT1

Genes: ELO2, GSC2, GAS2, GAS3, FKS3, FKS1, GAS4, GAS5, GAS1, KRE6, SKN1, DOG1, DOG2, PDC1, PDC6, PDC5, URH1, ALD6, RBK1, CYC1, DLD1, CYC7, DLD3, PGU1, GPP2, GPP1, YBR184W, GLC3, GDB1, SGA1, GLG1, GSY2, GSY1, GLG2, GUT1, HXK1, HXK2, PMI40, PFK1, PFK2, PGM1, PGM2, SEC53, SOR1, JLP1, TPS1, TPS2, TSL1, TPS3, NTH1, NTH2, ATH1, GAL10, GAL7, XKS1